A KEGG organism pathway
Organism: Clostridium botulinum A3 Loch Maree (Prokaryotes > Bacteria > Clostridia > Clostridium)
Genes are placed on KEGG's reference pathway by orthology. The organism may not use every step.

[Reaction sequence 1]
(1) L-Valine <=> 3-Methyl-2-oxobutanoic acid. L-Valine + 2-Oxoglutarate <=> 3-Methyl-2-oxobutanoic acid + L-Glutamate (R01214, EC 2.6.1.42). Catalysed by branched-chain amino acid aminotransferase: CLK_2141.
(2) 3-Methyl-2-oxobutanoic acid => 2-Dehydropantoate. 5,10-Methylenetetrahydrofolate + 3-Methyl-2-oxobutanoic acid + H2O <=> Tetrahydrofolate + 2-Dehydropantoate (R01226, EC 2.1.2.11). Catalysed by 3-methyl-2-oxobutanoate hydroxymethyltransferase: panB (CLK_3627).
(3) 2-Dehydropantoate <=> (R)-Pantoate. (R)-Pantoate + NADP+ <=> 2-Dehydropantoate + NADPH + H+ (R02472, EC 1.1.1.169). Catalysed by 2-dehydropantoate 2-reductase: panE (CLK_0605).
(4) New starting compound: L-Aspartate => beta-Alanine. L-Aspartate <=> beta-Alanine + CO2 (R00489, EC 4.1.1.11). Catalysed by aspartate 1-decarboxylase: panD (CLK_3625).
(5) (R)-Pantoate + beta-Alanine => Pantothenate. ATP + (R)-Pantoate + beta-Alanine <=> AMP + Diphosphate + Pantothenate (R02473, EC 6.3.2.1). Catalysed by pantoate--beta-alanine ligase: panC (CLK_3626).

[Reaction sequence 2]
(1) Pantothenate => D-4'-Phosphopantothenate. ATP + Pantothenate <=> ADP + D-4'-Phosphopantothenate (R03018, EC 2.7.1.33). Catalysed by type III pantothenate kinase: coaX (CLK_2987).
(2) D-4'-Phosphopantothenate => (R)-4'-Phosphopantothenoyl-L-cysteine. CTP + D-4'-Phosphopantothenate + L-Cysteine <=> CMP + Diphosphate + (R)-4'-Phosphopantothenoyl-L-cysteine (R04231, EC 6.3.2.5). Catalysed by phosphopantothenoylcysteine decarboxylase / phosphopantothenate---cysteine ligase: coaBC (CLK_1894).
(3) (R)-4'-Phosphopantothenoyl-L-cysteine => Pantetheine 4'-phosphate. (R)-4'-Phosphopantothenoyl-L-cysteine <=> Pantetheine 4'-phosphate + CO2 (R03269, EC 4.1.1.36). Catalysed by phosphopantothenoylcysteine decarboxylase / phosphopantothenate---cysteine ligase: coaBC.
(4) Pantetheine 4'-phosphate <=> Dephospho-CoA. ATP + Pantetheine 4'-phosphate <=> Diphosphate + Dephospho-CoA (R03035, EC 2.7.7.3). Catalysed by pantetheine-phosphate adenylyltransferase: coaD (CLK_1875).
(5) Dephospho-CoA => CoA. ATP + Dephospho-CoA <=> ADP + CoA (R00130, EC 2.7.1.24). Catalysed by dephospho-CoA kinase: coaE (CLK_2396).

[Further reactions]
  3-Aminopropanal => beta-Alanine. 3-Aminopropanal + NAD+ + H2O <=> beta-Alanine + NADH + H+ (R00904, EC 1.2.1.3). Catalysed by aldehyde dehydrogenase (NAD+): CLK_0542.
  CoA + Apo-[acyl-carrier protein] => Acyl-carrier protein + Adenosine 3',5'-bisphosphate. CoA + Apo-[acyl-carrier protein] <=> Adenosine 3',5'-bisphosphate + Acyl-carrier protein (R01625, EC 2.7.8.7, 2.7.8.-). Catalysed by holo-[acyl-carrier protein] synthase: acpS (CLK_2833); 4'-phosphopantetheinyl transferase: CLK_1977.
  (R)-2,3-Dihydroxy-3-methylbutanoate => 3-Methyl-2-oxobutanoic acid. (R)-2,3-Dihydroxy-3-methylbutanoate <=> 3-Methyl-2-oxobutanoic acid + H2O (R04441, EC 4.2.1.9). Catalysed by dihydroxy-acid dehydratase: ilvD (CLK_3484).
  5,6-Dihydrouracil <=> Uracil. 5,6-Dihydrouracil + NAD+ <=> Uracil + NADH + H+ (R00977, EC 1.3.1.1). Catalysed by dihydropyrimidine dehydrogenase (NAD+) subunit PreT: CLK_2207; dihydropyrimidine dehydrogenase (NAD+) subunit PreA: CLK_2206.
  5,6-Dihydrouracil => 3-Ureidopropionate. 5,6-Dihydrouracil + H2O <=> 3-Ureidopropionate (R02269, EC 3.5.2.2). Catalysed by dihydropyrimidinase: hydA (CLK_2280).
  Pantetheine => Pantetheine 4'-phosphate. ATP + Pantetheine <=> ADP + Pantetheine 4'-phosphate (R02971, EC 2.7.1.33). Catalysed by type III pantothenate kinase: coaX.
  N-((R)-Pantothenoyl)-L-cysteine => (R)-4'-Phosphopantothenoyl-L-cysteine. ATP + N-((R)-Pantothenoyl)-L-cysteine <=> ADP + (R)-4'-Phosphopantothenoyl-L-cysteine (R04391, EC 2.7.1.33). Catalysed by type III pantothenate kinase: coaX.

This pathway is Pantothenate and CoA biosynthesis - Clostridium botulinum A3 Loch Maree.
KEGG pathway cbl00770
Class: Metabolism > Metabolism of cofactors and vitamins

[Modules complete in this genome]
  Pantothenate biosynthesis, valine/L-aspartate => pantothenate (M00119)
  Coenzyme A biosynthesis, pantothenate => CoA (M00120)
